Metabolism of xenobiotics by cytochrome P450 in Cutibacterium acnes SK137
Subsystem of 553199.9 (emmamglass/PATHGENN), a genome-scale metabolic model of Cutibacterium acnes SK137. It holds 5 reactions and 6 genes.
The model file names no subsystems; reactions are grouped by the subsystem or pathway that their identifiers have in BiGG, VMH, KEGG or MetaCyc, so a group may be only a fragment of its pathway.
Identifiers like msg:MSMEI_6651 are KEGG genes, often of other species, which seem to stand in for this genome's matching genes.

1. Trichloroethanol:NAD+ oxidoreductase (rxn32682_c), EC 1.1.1.1
   Chloral hydrate + NADH + H+ <-> Trichloroethanol + H2O + NAD  (cytosol)
   Genes: msg:MSMEI_6651 or wei:EQG49_11970 or lbi:LEPBI_I3293 or reh:H16_B1699 or pac:PPA0539

2. R09415 (rxn16252_c)
   6-[2,3-Dihydroxy-1-(hydroxymethyl)propyl]-1,2-dihydro-7-hydroxy-9-methoxy-cyclopenta[c][1]benzopyran-3,4-dione -> 2 H+ + alpha-(1,2-Dihydroxyethyl)-1,2,3,4-tetrahydro-7-hydroxy-9-methoxy-3,4-dioxocyclopenta[c][1]benzopyran-6-acetaldehyde  (cytosol)
   Genes: mbj:KQ51_00727

3. R09413 (rxn16250_c)
   alpha-(1,2-Dihydroxyethyl)-1,2,3,4-tetrahydro-7-hydroxy-9-methoxy-3,4-dioxocyclopenta[c][1]benzopyran-6-acetaldehyde -> 2 H+ + Aflatoxin B1 dialdehyde  (cytosol)
   Genes: mbj:KQ51_00727

4. R09414 (rxn16251_c)
   6-[2,3-Dihydroxy-1-(hydroxymethyl)propyl]-1,2-dihydro-7-hydroxy-9-methoxy-cyclopenta[c][1]benzopyran-3,4-dione -> 2 H+ + 1,2,3,4-Tetrahydro-alpha,7-dihydroxy-beta-(hydroxymethyl)-9-methoxy-3,4-dioxocyclopenta[c][1]benzopyran-6-propanal  (cytosol)
   Genes: mbj:KQ51_00727

5. R09412 (rxn16249_c)
   1,2,3,4-Tetrahydro-alpha,7-dihydroxy-beta-(hydroxymethyl)-9-methoxy-3,4-dioxocyclopenta[c][1]benzopyran-6-propanal -> Aflatoxin B1 dialdehyde + 2 H+  (cytosol)
   Genes: mbj:KQ51_00727

Genes: msg:MSMEI_6651, wei:EQG49_11970, lbi:LEPBI_I3293, reh:H16_B1699, pac:PPA0539, mbj:KQ51_00727